One subsystem of blankName (saracardoso/Metabolic_Models), a genome-scale metabolic model of Homo sapiens: 19 reactions and 11 genes.

reaction | equation | compartment | EC | gene rule | PMID
MAR03301 | linoleoyl-CoA + O2 => H2O2 + trans,cis,cis-2,9,12-octadecatrienoyl-CoA | peroxisome | 1.3.3.6 | ACOX3 or ACOX1 | 8973539, 10407780, 11356167 Closed in the default model.
MAR03302 | H2O + trans,cis,cis-2,9,12-octadecatrienoyl-CoA => (3S)-3-hydroxylinoleoyl-CoA | peroxisome | 4.2.1.17 | HADHA and EHHADH and ECI1 and ECI2 | 9920399, 10407780, 7923814, 9568246
MAR03304 | (3S)-3-hydroxylinoleoyl-CoA + NAD+ => 3-oxolinoleoyl-CoA + H+ + NADH | peroxisome | 1.1.1.35, 1.1.1.211 | ACAA1 and EHHADH and HSD17B4 | 7846063
MAR03305 | 3-oxolinoleoyl-CoA + CoA => acetyl-CoA + cis,cis-palmito-7,10-dienoyl-CoA | peroxisome | 2.3.1.16 | ACAA1 and MYO5B | 10407780, 9920399, 7923814, 9568246
MAR03306 | cis,cis-palmito-7,10-dienoyl-CoA + O2 => H2O2 + trans,cis,cis-2,7,10-hexadecatrienoyl-CoA | peroxisome | 1.3.3.6 | ACOX3 or ACOX1 | 8973539, 10407780, 11356167
MAR03307 | H2O + trans,cis,cis-2,7,10-hexadecatrienoyl-CoA => (3S)-3-hydroxy-cis,cis-palmito-7,10-dienoyl-CoA | peroxisome | 4.2.1.17 | HADHA and EHHADH and ECI1 and ECI2 | 9920399, 9568246, 7923814, 10407780, 7775433, 10407780
MAR03309 | (3S)-3-hydroxy-cis,cis-palmito-7,10-dienoyl-CoA + NAD+ => 3-oxo-cis,cis-7,10-hexadecadienoyl-CoA + H+ + NADH | peroxisome | 1.1.1.35, 1.1.1.211 | ACAA1 and EHHADH and HSD17B4 | 10407780, 7775433
MAR03310 | 3-oxo-cis,cis-7,10-hexadecadienoyl-CoA + CoA => acetyl-CoA + cis,cis-myristo-5,8-dienoyl-CoA | peroxisome | 2.3.1.16 | ACAA1 and MYO5B | 10407780, 9568246, 7923814, 9920399, 7775433, 10407780
MAR03311 | cis,cis-myristo-5,8-dienoyl-CoA + O2 => H2O2 + trans-2-cis,cis-5,8-tetradecatrienoyl-CoA | peroxisome | 1.3.3.6 | ACOX3 or ACOX1 | 8973539, 10407780, 11356167
MAR03312 | H2O + trans-2-cis,cis-5,8-tetradecatrienoyl-CoA => 3(S)-hydroxy-(5Z,8Z)-tetradecadienoyl-CoA | peroxisome | 4.2.1.17 | HADHA and EHHADH and ECI1 and ECI2 | 9920399, 10407780, 7923814, 9568246
MAR03314 | 3(S)-hydroxy-(5Z,8Z)-tetradecadienoyl-CoA + NAD+ => 3-oxo-cis,cis-5,8-tetradecadienoyl-CoA + H+ + NADH | peroxisome | 1.1.1.35, 1.1.1.211 | ACAA1 and EHHADH and HSD17B4 | 11451959
MAR03315 | 3-oxo-cis,cis-5,8-tetradecadienoyl-CoA + CoA => acetyl-CoA + cis,cis-3,6-dodecadienoyl-CoA | peroxisome | 2.3.1.16 | ACAA1 and MYO5B | 10407780, 9920399, 7923814, 9568246
MAR03316 | cis,cis-3,6-dodecadienoyl-CoA => trans,cis-lauro-2,6-dienoyl-CoA | peroxisome | 5.3.3.8 | HADHA and EHHADH and ECI1 and ECI2 | 10407780
MAR03317 | H2O + trans,cis-lauro-2,6-dienoyl-CoA => (3S)-3-hydroxydodec-cis-6-enoyl-CoA | peroxisome | 4.2.1.17 | HADHA and EHHADH and ECI1 and ECI2 | 9920399, 10407780, 7923814, 9568246
MAR03319 | (3S)-3-hydroxydodec-cis-6-enoyl-CoA + NAD+ => 3-oxolaur-6-cis-enoyl-CoA + H+ + NADH | peroxisome | 1.1.1.35, 1.1.1.211 | ACAA1 and EHHADH and HSD17B4 | -
MAR03320 | 3-oxolaur-6-cis-enoyl-CoA + CoA => 4-cis-decenoyl-CoA + acetyl-CoA | peroxisome | 2.3.1.16 | ACAA1 and MYO5B | 7923814, 9920399, 10407780, 9568246
MAR03321 | 4-cis-decenoyl-CoA => 2-trans-4-cis-decadienoyl-CoA + 2 H+ | peroxisome | 1.3.3.6 | ACOX3 or ACOX1 | 8973539, 10407780, 11356167
MAR03322 | 2-trans-4-cis-decadienoyl-CoA + H+ + NADH => NAD+ + trans-3-decenoyl-CoA | peroxisome | 1.3.1.34 | DECR1 or DECR2 | 7775433, 11356164
MAR03323 | (2E)-decenoyl-CoA <=> trans-3-decenoyl-CoA | peroxisome | 5.3.3.8 | HADHA and EHHADH and ECI1 and ECI2 | -

Genes: ACOX3, ACOX1, HADHA, EHHADH, ECI1, ECI2, ACAA1, HSD17B4, MYO5B, DECR1, DECR2

Subsystem: Beta oxidation of di-unsaturated fatty acids (n-6) (peroxisomal)